Gut microbiome atlas model msp_0171: Nicotinate and nicotinamide metabolism
Organism: Blautia hansenii (metagenomic species pangenome msp_0171)
17 reactions.
The model file names no subsystems; reactions are grouped by the subsystem or pathway that their identifiers have in BiGG, VMH, KEGG or MetaCyc, so a group may be only a fragment of its pathway.

1. NAD+ phosphohydrolase, EC 3.6.1.22, 3.6.1.9
   H2O + NAD -> AMP + Nicotinamide ribonucleotide  (cytosol)

2. ATP:nicotinamide-nucleotide adenylyltransferase, EC 2.7.7.1, 2.7.7.18
   ATP + Nicotinamide ribonucleotide <-> NAD + PPi  (cytosol)

3. Nicotinamide-D-ribonucleotide amidohydrolase, EC 3.5.1.42
   H2O + Nicotinamide ribonucleotide -> NH3 + Nicotinate ribonucleotide  (cytosol)

4. Nicotinate D-ribonucleotide:pyrophosphate phosphoribosyltransferase, EC 2.4.2.11
   PPi + Nicotinate ribonucleotide <-> H+ + PRPP + Niacin  (cytosol)

5. Nicotinate-nucleotide:pyrophosphate phosphoribosyltransferase, EC 2.4.2.19
   CO2 + PPi + Nicotinate ribonucleotide <-> 2 H+ + PRPP + Quinolinate  (cytosol)

6. Nicotinate D-ribonucleoside:orthophosphate ribosyltransferase, EC 2.4.2.1
   Phosphate + Nicotinate D-ribonucleoside <-> Niacin + Ribose 1-phosphate  (cytosol)

7. N-Ribosylnicotinamide:orthophosphate ribosyltransferase, EC 2.4.2.1
   Phosphate + N-Ribosylnicotinamide <-> Nicotinamide + Ribose 1-phosphate  (cytosol)

8. Nicotinamide amidohydrolase, EC 3.5.1.19
   H2O + Nicotinamide -> NH3 + Niacin  (cytosol)

9. ATP:nicotinamide-nucleotide adenylyltransferase, EC 2.7.7.1, 2.7.7.18
   ATP + Nicotinate ribonucleotide <-> PPi + Deamido-NAD  (cytosol)

10. Deamino-NAD+:ammonia ligase (AMP-forming), EC 6.3.1.5
   ATP + NH3 + Deamido-NAD -> NAD + PPi + AMP  (cytosol)

11. Deamido-NAD+:L-glutamine amido-ligase (AMP-forming), EC 6.3.5.1
   H2O + ATP + L-Glutamine + Deamido-NAD -> NAD + PPi + AMP + L-Glutamate  (cytosol)

12. Deamino-NAD+ nucleotidohydrolase, EC 3.6.1.9, 3.6.1.22
   H2O + Deamido-NAD -> AMP + Nicotinate ribonucleotide  (cytosol)

13. ATP:NAD+ 2'-phosphotransferase, EC 2.7.1.23
   ATP + NAD -> NADP + ADP  (cytosol)

14. L-aspartate oxidase, EC 1.4.3.16
   O2 + L-Aspartate -> H2O2 + H+ + Iminoaspartate  (cytosol)

15. quinolinate synthase, EC 2.5.1.72
   Glycerone-phosphate + Iminoaspartate -> 2 H2O + Phosphate + H+ + Quinolinate  (cytosol)

16. N-Ribosylnicotinamide ribohydrolase, EC 3.2.2.1
   H2O + N-Ribosylnicotinamide -> H+ + D-Ribose + Nicotinamide  (cytosol)

17. ATP:N-ribosylnicotinamide 5'-phosphotransferase, EC 2.7.1.22
   ATP + N-Ribosylnicotinamide -> ADP + Nicotinamide ribonucleotide  (cytosol)